A KEGG organism pathway
Organism: Streptococcus salivarius HSISS4 (Prokaryotes > Bacteria > Bacilli > Streptococcus)
The steps and any description are KEGG's general ones. This genome's genes are matched to them by orthology.

Reactions
- L-Asparaginyl-tRNA(Asn) => L-Aspartyl-tRNA(Asn). L-Asparaginyl-tRNA(Asn) + L-Glutamate + Orthophosphate + ADP <=> L-Aspartyl-tRNA(Asn) + L-Glutamine + ATP + H2O (R04212, EC 6.3.5.6). Catalysed by aspartyl-tRNA(Asn)/glutamyl-tRNA(Gln) amidotransferase subunit A: gatA (HSISS4_01540); aspartyl-tRNA(Asn)/glutamyl-tRNA(Gln) amidotransferase subunit B: gatB (HSISS4_01539); aspartyl-tRNA(Asn)/glutamyl-tRNA(Gln) amidotransferase subunit C: gatC (HSISS4_01541).
- L-Glutamate => L-Glutamyl-tRNA(Gln). ATP + L-Glutamate + tRNA(Gln) <=> AMP + Diphosphate + L-Glutamyl-tRNA(Gln) (R03651, EC 6.1.1.24). Catalysed by nondiscriminating glutamyl-tRNA synthetase: gltX (HSISS4_01720).
- Glutaminyl-tRNA => L-Glutamyl-tRNA(Gln). Glutaminyl-tRNA + L-Glutamate + Orthophosphate + ADP <=> L-Glutamyl-tRNA(Gln) + L-Glutamine + ATP + H2O (R03905, EC 6.3.5.7). Catalysed by aspartyl-tRNA(Asn)/glutamyl-tRNA(Gln) amidotransferase subunit A: gatA; aspartyl-tRNA(Asn)/glutamyl-tRNA(Gln) amidotransferase subunit B: gatB; aspartyl-tRNA(Asn)/glutamyl-tRNA(Gln) amidotransferase subunit C: gatC.
- L-Glutamate => L-Glutamyl-tRNA(Glu). tRNA(Glu) + L-Glutamate + ATP <=> L-Glutamyl-tRNA(Glu) + Diphosphate + AMP (R05578, EC 6.1.1.24). Catalysed by nondiscriminating glutamyl-tRNA synthetase: gltX.

Other genes on the map
- HSISS4_r00002: tRNA-Ala [K14218]
- HSISS4_r00023: tRNA-Ala [K14218]
- HSISS4_r00040: tRNA-Ala [K14218]
- HSISS4_r00045: tRNA-Ala [K14218]
- HSISS4_r00067: tRNA-Ala [K14218]
- HSISS4_r00080: tRNA-Ala [K14218]
- HSISS4_r00012: tRNA-Arg [K14219]
- HSISS4_r00057: tRNA-Arg [K14219]
- HSISS4_r00058: tRNA-Arg [K14219]
- HSISS4_r00070: tRNA-Arg [K14219]
- HSISS4_r00086: tRNA-Arg [K14219]
- HSISS4_r00043: tRNA-Asn [K14220]
- HSISS4_r00064: tRNA-Asn [K14220]
- HSISS4_r00084: tRNA-Asn [K14220]
- HSISS4_r00006: tRNA-Asp [K14221]
- HSISS4_r00049: tRNA-Asp [K14221]
- HSISS4_r00076: tRNA-Asp [K14221]
- HSISS4_r00038: tRNA-Cys [K14222]
- HSISS4_r00036: tRNA-Gln [K14223]
- HSISS4_r00056: tRNA-Gln [K14223]
- HSISS4_r00060: tRNA-Gln [K14223]
- HSISS4_r00029: tRNA-Glu [K14224]
- HSISS4_r00053: tRNA-Glu [K14224]
- HSISS4_r00059: tRNA-Glu [K14224]
- HSISS4_r00085: tRNA-Glu [K14224]
- HSISS4_r00010: tRNA-Gly [K14225]
- HSISS4_r00019: tRNA-Gly [K14225]
- HSISS4_r00027: tRNA-Gly [K14225]
- HSISS4_r00072: tRNA-Gly [K14225]
- HSISS4_r00035: tRNA-His [K14226]
- HSISS4_r00020: tRNA-Ile [K14227]
- HSISS4_r00028: tRNA-Ile [K14227]
- HSISS4_r00008: tRNA-Leu [K14228]
- HSISS4_r00011: tRNA-Leu [K14228]
- HSISS4_r00037: tRNA-Leu [K14228]
- HSISS4_r00051: tRNA-Leu [K14228]
- HSISS4_r00063: tRNA-Leu [K14228]
- HSISS4_r00071: tRNA-Leu [K14228]
- HSISS4_r00074: tRNA-Leu [K14228]
- HSISS4_r00082: tRNA-Leu [K14228]
- HSISS4_r00007: tRNA-Lys [K14229]
- HSISS4_r00050: tRNA-Lys [K14229]
- HSISS4_r00075: tRNA-Lys [K14229]
- HSISS4_r00083: tRNA-Lys [K14229]
- HSISS4_r00014: tRNA-Met [K14230]
- HSISS4_r00015: tRNA-Met [K14230]
- HSISS4_r00017: tRNA-Met [K14230]
- HSISS4_r00031: tRNA-Met [K14230]
- HSISS4_r00018: tRNA-Phe [K14231]
- HSISS4_r00032: tRNA-Phe [K14231]
- HSISS4_r00013: tRNA-Pro [K14232]
- HSISS4_r00069: tRNA-Pro [K14232]
- HSISS4_r00016: tRNA-Ser [K14233]
- HSISS4_r00021: tRNA-Ser [K14233]
- HSISS4_r00030: tRNA-Ser [K14233]
- HSISS4_r00062: tRNA-Ser [K14233]
- HSISS4_r00009: tRNA-Thr [K14234]
- HSISS4_r00052: tRNA-Thr [K14234]
- HSISS4_r00054: tRNA-Thr [K14234]
- HSISS4_r00061: tRNA-Thr [K14234]
- HSISS4_r00073: tRNA-Thr [K14234]
- HSISS4_r00034: tRNA-Trp [K14235]
- HSISS4_r00033: tRNA-Tyr [K14236]
- HSISS4_r00055: tRNA-Tyr [K14236]
- HSISS4_r00005: tRNA-Val [K14237]
- HSISS4_r00026: tRNA-Val [K14237]
- HSISS4_r00048: tRNA-Val [K14237]
- HSISS4_r00077: tRNA-Val [K14237]

The pathway described above: Aminoacyl-tRNA biosynthesis - Streptococcus salivarius HSISS4
KEGG pathway ssah00970
Class: Genetic Information Processing > Translation
